One subsystem of bin_038 (David-Lee86/min-com-choc), a genome-scale metabolic model of an organism or community that the file does not name: 25 reactions and 13 genes.

reaction | equation | compartment | EC | gene rule | PMID
acetoacetyl-[acyl-carrier protein] reductase | an acetoacetyl-[acp] + NADPH + H+ → a (3R)-3-hydroxybutanoyl-[acp] + NADP+ | cytosol | - | (bin_038_contig2_197519_197953_+) or (bin_038_contig2_147143_147625_+) or (bin_038_contig41_249402_250046_-) or (bin_038_contig2_197883_198254_+) or (bin_038_contig2_291626_292372_+) or (bin_038_contig6_2140602_2140844_+) or (bin_038_contig2_146893_147108_+) or (bin_038_contig6_2140415_2140597_+) | -
(3R)-3-hydroxybutanoyl-[acyl-carrier-protein] hydratase | a (3R)-3-hydroxybutanoyl-[acp] → H2O + a (2E)-but-2-enoyl-[acp] | cytosol | - | (bin_038_contig2_76924_77118_-) or (bin_038_contig2_77189_77443_-) | -
crotonyl-[acyl-carrier protein] reductase (NADP) | a (2E)-but-2-enoyl-[acp] + NADPH + H+ → a butanoyl-[acp] + NADP+ | cytosol | - | - | -
3-oxoacyl-[acyl-carrier-protein] synthase | a butanoyl-[acp] + malonyl-CoA + H+ → a 3-oxohexanoyl-[acp] + CO2 + CoA | cytosol | - | (bin_038_contig2_145298_146302_+) or (bin_038_contig2_195765_196559_+) or (bin_038_contig2_198730_199971_+) | -
3-hydroxyhexanoyl-[acyl-carrier protein] reductase | a 3-oxohexanoyl-[acp] + NADPH + H+ → a (3R)-3-hydroxyhexanoyl-[acp] + NADP+ | cytosol | - | (bin_038_contig2_197519_197953_+) or (bin_038_contig2_147143_147625_+) or (bin_038_contig41_249402_250046_-) or (bin_038_contig2_197883_198254_+) or (bin_038_contig2_291626_292372_+) or (bin_038_contig6_2140602_2140844_+) or (bin_038_contig2_146893_147108_+) or (bin_038_contig6_2140415_2140597_+) | -
(3R)-3-Hydroxybutanoyl-[acyl-carrier-protein] hydro-lyase | a (3R)-3-hydroxyhexanoyl-[acp] → a (2E)-hex-2-enoyl-[acp] + H2O | cytosol | - | (bin_038_contig2_76924_77118_-) or (bin_038_contig2_77189_77443_-) | -
trans hex-2-enoyl-[acp] reductase | a (2E)-hex-2-enoyl-[acp] + NADPH + H+ → a hexanoyl-[acp] + NADP+ | cytosol | - | - | -
3-oxoacyl-[acyl-carrier-protein] synthase | a hexanoyl-[acp] + malonyl-CoA + H+ → a 3-oxooctanoyl-[acp] + CO2 + CoA | cytosol | - | (bin_038_contig2_145298_146302_+) or (bin_038_contig2_195765_196559_+) or (bin_038_contig2_198730_199971_+) | -
3-oxo-octanoyl-[acyl-carrier protein] reductase | a 3-oxooctanoyl-[acp] + NADPH + H+ → a (3R)-3-hydroxyoctanoyl-[acp] + NADP+ | cytosol | - | (bin_038_contig2_147143_147625_+) or (bin_038_contig2_197519_197953_+) or (bin_038_contig41_249402_250046_-) or (bin_038_contig2_197883_198254_+) or (bin_038_contig2_291626_292372_+) or (bin_038_contig6_2140602_2140844_+) or (bin_038_contig2_146893_147108_+) or (bin_038_contig6_2140415_2140597_+) | -
(3R)-3-hydroxyoctanoyl-[acyl-carrier protein] hydro-lyase (oct-2-enoyl-[acyl-carrier protein]-forming) | a (3R)-3-hydroxyoctanoyl-[acp] → a (2E)-oct-2-enoyl-[acp] + H2O | cytosol | - | (bin_038_contig2_76924_77118_-) or (bin_038_contig2_77189_77443_-) | -
trans oct-2-enoyl-[acyl-carrier protein] reductase | a (2E)-oct-2-enoyl-[acp] + NADPH + H+ → an octanoyl-[acp] + NADP+ | cytosol | - | - | -
3-oxoacyl-[acyl-carrier-protein] synthase | an octanoyl-[acp] + malonyl-CoA + H+ → a 3-oxodecanoyl-[acp] + CO2 + CoA | cytosol | - | (bin_038_contig2_145298_146302_+) or (bin_038_contig2_195765_196559_+) or (bin_038_contig2_198730_199971_+) | -
3-oxo-decanoyl-[acyl-carrier protein] reductase | a 3-oxodecanoyl-[acp] + NADPH + H+ → a (3R)-3-hydroxydecanoyl-[acp] + NADP+ | cytosol | - | (bin_038_contig2_197519_197953_+) or (bin_038_contig2_147143_147625_+) or (bin_038_contig41_249402_250046_-) or (bin_038_contig2_197883_198254_+) or (bin_038_contig2_291626_292372_+) or (bin_038_contig6_2140602_2140844_+) or (bin_038_contig2_146893_147108_+) or (bin_038_contig6_2140415_2140597_+) | -
(3R)-3-hydroxydecanoyl-[acyl-carrier protein] hydro-lyase | a (3R)-3-hydroxydecanoyl-[acp] → a (2E)-dec-2-enoyl-[acp] + H2O | cytosol | - | (bin_038_contig2_76924_77118_-) or (bin_038_contig2_77189_77443_-) | -
trans-Δ2-decenoyl-[acp]reductase | a (2E)-dec-2-enoyl-[acp] + NADPH + H+ → a decanoyl-[acp] + NADP+ | cytosol | - | - | -
3-oxoacyl-[acyl-carrier-protein] synthase | a decanoyl-[acp] + malonyl-CoA + H+ → a 3-oxododecanoyl-[acp] + CO2 + CoA | cytosol | - | (bin_038_contig2_145298_146302_+) or (bin_038_contig2_195765_196559_+) or (bin_038_contig2_198730_199971_+) | -
3-oxo-dodecanoyl-[acyl-carrier protein] reductase | a 3-oxododecanoyl-[acp] + NADPH + H+ → a (3R)-3-hydroxydodecanoyl-[acp] + NADP+ | cytosol | - | (bin_038_contig2_197519_197953_+) or (bin_038_contig2_147143_147625_+) or (bin_038_contig41_249402_250046_-) or (bin_038_contig2_197883_198254_+) or (bin_038_contig2_291626_292372_+) or (bin_038_contig6_2140602_2140844_+) or (bin_038_contig2_146893_147108_+) or (bin_038_contig6_2140415_2140597_+) | -
(3R)-3-Hydroxybutanoyl-[acyl-carrier-protein] hydro-lyase | a (3R)-3-hydroxydodecanoyl-[acp] → a (2E)-dodec-2-enoyl-[acp] + H2O | cytosol | - | (bin_038_contig2_76924_77118_-) or (bin_038_contig2_77189_77443_-) | -
trans dodec-2-enoyl-[acyl-carrier protein] reductase | a (2E)-dodec-2-enoyl-[acp] + NADPH + H+ → a dodecanoyl-[acp] + NADP+ | cytosol | - | - | -
Dodecanoyl-[acyl-carrier-protein] hydrolase | a dodecanoyl-[acp] + H2O → a soluble [acyl-carrier protein] + laurate + H+ | cytosol | - | - | -
3-oxoacyl-[acyl-carrier-protein] synthase | a dodecanoyl-[acp] + malonyl-CoA + H+ → a 3-oxotetradecanoyl-[acp] + CO2 + CoA | cytosol | - | (bin_038_contig2_145298_146302_+) or (bin_038_contig2_195765_196559_+) or (bin_038_contig2_198730_199971_+) | -
3-oxo-meristoyl-[acyl-carrier protein] reductase | a 3-oxotetradecanoyl-[acp] + NADPH + H+ → a (3R)-3-hydroxytetradecanoyl-[acp] + NADP+ | cytosol | - | (bin_038_contig2_197519_197953_+) or (bin_038_contig2_147143_147625_+) or (bin_038_contig41_249402_250046_-) or (bin_038_contig2_197883_198254_+) or (bin_038_contig2_291626_292372_+) or (bin_038_contig6_2140602_2140844_+) or (bin_038_contig2_146893_147108_+) or (bin_038_contig6_2140415_2140597_+) | -
(3R)-3-Hydroxypalmitoyl-[acyl-carrier-protein] hydro-lyase | a (3R)-3-hydroxytetradecanoyl-[acp] → a (2E)-tetradec-2-enoyl-[acp] + H2O | cytosol | - | (bin_038_contig2_76924_77118_-) or (bin_038_contig2_77189_77443_-) | -
trans tetradec-2-enoyl-[acyl-carrier-protein] reductase | a (2E)-tetradec-2-enoyl-[acp] + NADPH + H+ → a myristoyl-[acp] + NADP+ | cytosol | - | - | -
myristoyl-ACP hydrolase activity | a myristoyl-[acp] + H2O → a soluble [acyl-carrier protein] + tetradecanoate + H+ | cytosol | - | - | -

Genes: bin_038_contig2_76924_77118_-, bin_038_contig2_77189_77443_-, bin_038_contig2_197519_197953_+, bin_038_contig2_147143_147625_+, bin_038_contig41_249402_250046_-, bin_038_contig2_197883_198254_+, bin_038_contig2_291626_292372_+, bin_038_contig6_2140602_2140844_+, bin_038_contig2_146893_147108_+, bin_038_contig6_2140415_2140597_+, bin_038_contig2_145298_146302_+, bin_038_contig2_195765_196559_+, bin_038_contig2_198730_199971_+

Subsystem: tetradecanoate biosynthesis (mitochondria)